Cardiolipin Biosynthesis CL(i-12:0/i-12:0/i-14:0/i-21:0) (SMP0051221, PW052129)

Organism: Homo sapiens
Category: Disease

Summary:
Cardiolipin (CL) is an important component of the inner mitochondrial membrane where it constitutes about 20% of the total lipid composition. It is essential for the optimal function of numerous enzymes that are involved in mitochondrial energy metabolism. (Wikipedia) Cardiolipin biosynthesis occurs mainly in the mitochondria, but there also exists an alternative synthesis route for CDP-diacylglycerol that takes place in the endoplasmic reticulum. This second route may supplement this pathway. All membrane-localized enzymes are coloured dark green in the image. First, dihydroxyacetone phosphate (or glycerone phosphate) from glycolysis is used by the cytosolic enzyme glycerol-3-phosphate dehydrogenase [NAD(+)] to synthesize sn-glycerol 3-phosphate. Second, the mitochondrial outer membrane enzyme glycerol-3-phosphate acyltransferase esterifies an acyl-group to the sn-1 position of sn-glycerol 3-phosphate to form 1-acyl-sn-glycerol 3-phosphate (lysophosphatidic acid or LPA). Third, the enzyme 1-acyl-sn-glycerol-3-phosphate acyltransferase converts LPA into phosphatidic acid (PA or 1,2-diacyl-sn-glycerol 3-phosphate) by esterifying an acyl-group to the sn-2 position of the glycerol backbone. PA is then transferred to the inner mitochondrial membrane to continue cardiolipin synthesis. Fourth, magnesium-dependent phosphatidate cytidylyltransferase catalyzes the conversion of PA into CDP-diacylglycerol. Fifth, CDP-diacylglycerol--glycerol-3-phosphate 3-phosphatidyltransferase synthesizes phosphatidylglycerophosphate (PGP). Sixth, phosphatidylglycerophosphatase and protein-tyrosine phosphatase dephosphorylates PGP to form phosphatidylglycerol (PG). Last, cardiolipin synthase catalyzes the synthesis of cardiolipin by transferring a phosphatidyl group from a second CDP-diacylglycerol to PG. It requires a divalent metal cation cofactor. Newly synthesized cardiolipins undergo remodeling, a process carried out by the enzyme tafazzin. A mutated tafazzin gene disrupts this post-synthetic remodeling and causes Barth syndrome (BTHS), an X-linked human disease (PMID: 16973164). BTHS patients seem to lack acyl specificity and consequently, many potential cardiolipin species can exist (PMID: 16226238).

Proteins:
Phosphatidate cytidylyltransferase 2 (CDS2, O95674); Cardiolipin synthase (CRLS1, Q9UJA2); CDP-diacylglycerol--glycerol-3-phosphate 3-phosphatidyltransferase, mitochondrial (PGS1, Q32NB8); Glycerol-3-phosphate acyltransferase 1, mitochondrial (GPAM, Q9HCL2); Glycerol-3-phosphate dehydrogenase [NAD(+)], cytoplasmic (GPD1, P21695); Phosphatidylglycerophosphatase and protein-tyrosine phosphatase 1 (PTPMT1, Q8WUK0); 1-acyl-sn-glycerol-3-phosphate acyltransferase epsilon (AGPAT5, Q9NUQ2)

Metabolites:
CDP-DG(i-12:0/i-12:0); CDP-DG(i-14:0/i-21:0); CL(i-12:0/i-12:0/i-14:0/i-21:0); Coenzyme A; Cytidine monophosphate; Cytidine triphosphate; Dihydroxyacetone phosphate; Glycerol 3-phosphate; Hydrogen Ion; Isododecanoyl-CoA; LPA(i-12:0/0:0); NAD; NADH; PA(i-12:0/i-12:0); PG(i-12:0/i-12:0); PGP(i-12:0/i-12:0); Phosphate; Pyrophosphate; Water

Reactions and transport:
1. NADH + Dihydroxyacetone phosphate + Hydrogen Ion => NAD + Glycerol 3-phosphate; catalysed by Glycerol-3-phosphate dehydrogenase [NAD(+)], cytoplasmic (GPD1)
2. Isododecanoyl-CoA + Glycerol 3-phosphate => Coenzyme A + LPA(i-12:0/0:0); catalysed by Glycerol-3-phosphate acyltransferase 1, mitochondrial (GPAM)
3. LPA(i-12:0/0:0) + Isododecanoyl-CoA => Coenzyme A + PA(i-12:0/i-12:0); catalysed by 1-acyl-sn-glycerol-3-phosphate acyltransferase epsilon (AGPAT5)
4. PA(i-12:0/i-12:0) + Cytidine triphosphate => Pyrophosphate + CDP-DG(i-12:0/i-12:0); catalysed by Phosphatidate cytidylyltransferase 2 (CDS2); EC 2.7.7.41
5. CDP-DG(i-12:0/i-12:0) + Glycerol 3-phosphate => Cytidine monophosphate + PGP(i-12:0/i-12:0); catalysed by CDP-diacylglycerol--glycerol-3-phosphate 3-phosphatidyltransferase, mitochondrial (PGS1); EC 2.7.8.5
6. Water + PGP(i-12:0/i-12:0) => PG(i-12:0/i-12:0) + Phosphate; catalysed by Phosphatidylglycerophosphatase and protein-tyrosine phosphatase 1 (PTPMT1)
7. PG(i-12:0/i-12:0) + CDP-DG(i-14:0/i-21:0) => Cytidine monophosphate + CL(i-12:0/i-12:0/i-14:0/i-21:0); catalysed by Cardiolipin synthase (CRLS1)

Linked pathways:
Glycolysis via Dihydroxyacetone phosphate

References:
PMID 16678169, PMID 21173190, PMID 22409430, PMID 18238778, PMID 16460752, PMID 24549054, PMID 7772607, PMID 14702039, PMID 17974005